Methionine Metabolism in an organism or community that the file does not name
Subsystem of SRR9220428.asm1 (Gibbons-Lab/2021_microbiome_course_data), a genome-scale metabolic model of an organism or community that the file does not name. It holds 32 reactions and 27 genes.
The model file names no subsystems; reactions are grouped by the subsystem or pathway that their identifiers have in BiGG, VMH, KEGG or MetaCyc, so a group may be only a fragment of its pathway.

1. Acireductone dioxygenase (ARD_1), EC 1.13.11.54
   1,2-Dihydroxy-5-(methylthio)pent-1-en-3-one + O2 → 4-Methylthio-2-oxobutanoate + Formate + H+  (cytosol)

2. Methionine transaminase (ARAT), EC 2.6.1.5, 2.6.1.57
   4-Methylthio-2-oxobutanoate + L-Glutamate ⇌ 2-Oxoglutarate + H+ + L-Methionine  (cytosol)
   Genes: k141_151_85 or k141_176_45

3. Methionine adenosyltransferase (METAT), EC 2.5.1.6
   ATP + H2O + L-Methionine → S-Adenosyl-L-methionine + Phosphate + Diphosphate  (cytosol)
   Genes: k141_173_29

4. Cytosine 5 methyltransferase (CYTOM), EC 2.1.1.37
   S-Adenosyl-L-methionine + Cytosine ⇌ 5-Methylcytosine + S-Adenosyl-L-homocysteine + H+  (cytosol)
   Genes: k141_48_53

5. S-adenosylhomocysteine nucleosidase (AHCYSNS), EC 3.2.2.9
   S-Adenosyl-L-homocysteine + H2O → Adenine + S-Ribosyl-L-homocysteine  (cytosol)
   Genes: k141_125_20 or k141_125_21

6. S-ribosylhomocysteine cleavage enzyme (RHCCE), EC 4.4.1.21
   S-Ribosyl-L-homocysteine → 4,5-dihydroxy-2,3-pentanedione + L-Homocysteine  (cytosol)
   Genes: k141_179_32

7. Autoinducer-2 kinase (AI2K)
   ATP + 4,5-dihydroxy-2,3-pentanedione → ADP + (4S)-4-hydroxy-5-phosphonooxypentane-2,3-dione + H+  (cytosol)
   Genes: k141_60_28

8. Phospho-AI-2 isomerase (PAI2I)
   (4S)-4-hydroxy-5-phosphonooxypentane-2,3-dione → 3-hydroxy-5-phosphonooxypentane-2,4-dione  (cytosol)
   Genes: k141_60_35

9. 3-hydroxy-2,4-pentadione 5-phosphate thiolase (PAI2T)
   CoA + 3-hydroxy-5-phosphonooxypentane-2,4-dione → Acetyl-CoA + Dihydroxyacetone phosphate  (cytosol)
   Genes: k141_60_34

10. Homoserine O trans acetylase (HSERTA), EC 2.3.1.31
   Acetyl-CoA + L-Homoserine → O Acetyl L homoserine + CoA  (cytosol)
   Genes: k141_151_133 or k141_162_40

11. O acetylhomoserine  thiol  lyase (AHSERL), EC 2.5.1.49
   O Acetyl L homoserine + Methanethiol → Acetate + H+ + L-Methionine  (cytosol)
   Genes: k141_99_141

12. Metb1 (rev) (METB1), EC 2.5.1.48
   O Acetyl L homoserine + L-Cysteine ⇌ Acetate + L-Cystathionine + H+  (cytosol)
   Genes: k141_16_7

13. Cystathionine g lyase (CYSTGL), EC 4.4.1.1
   L-Cystathionine + H2O → 2-Oxobutanoate + L-Cysteine + Ammonium  (cytosol)
   Genes: k141_162_40 or k141_16_7

14. O-succinylhomoserine lyase (L-cysteine) (SHSL1), EC 2.5.1.48
   L-Cysteine + O-Succinyl-L-homoserine → L-Cystathionine + H+ + Succinate  (cytosol)
   Genes: k141_16_7

15. Cystathionine b-lyase (CYSTL), EC 4.4.1.8
   L-Cystathionine + H2O → L-Homocysteine + Ammonium + Pyruvate  (cytosol)
   Genes: k141_162_40 or k141_16_7 or k141_60_109 or k141_99_113

16. Adenosylhomocysteinase (AHCi), EC 3.3.1.1
   S-Adenosyl-L-homocysteine + H2O ⇌ Adenosine + L-Homocysteine  (cytosol)
   Genes: k141_125_20

17. Cystathionine beta synthase (CYSTS), EC 4.2.1.22
   L-Homocysteine + L-Serine → L-Cystathionine + H2O  (cytosol)
   Genes: k141_99_141

18. Homocysteine S-methyltransferase (HCYSMT), EC 2.1.1.10
   S-Adenosyl-L-methionine + L-Homocysteine → S-Adenosyl-L-homocysteine + H+ + L-Methionine  (cytosol)
   Genes: k141_151_127 or k141_56_57

19. Methionine g lyase (METGL), EC 4.4.1.11
   H2O + L-Methionine → 2-Oxobutanoate + Methanethiol + Ammonium  (cytosol)
   Genes: k141_16_7

20. MS_1
   L-Homocysteine + 5 Methyltetrahydropteroyltri L glutamate C25H36N8O12 ⇌ Tetrahydropteroyltri L glutamate C24H34N8O12 + L-Methionine  (cytosol)
   Genes: k141_155_10

21. Homocysteine Methyltransferase (HCYSMT2), EC 2.1.1.10
   L-Homocysteine + S-Methyl-L-methionine → H+ + 2 L-Methionine  (cytosol)

22. Methionine synthase (METS), EC 2.1.1.13
   5-Methyltetrahydrofolate + L-Homocysteine → H+ + L-Methionine + 5,6,7,8-Tetrahydrofolate  (cytosol)
   Genes: k141_127_62 or k141_151_127 or (k141_127_62 and k141_151_127)

23. 5 methyltetrahydropteroyltriglutamate homocysteine S methyltransferase (MHPGLUT), EC 2.1.1.14
   L-Homocysteine + 5 Methyltetrahydropteroyltri L glutamate C25H36N8O12 → Tetrahydropteroyltri L glutamate C24H34N8O12 + L-Methionine  (cytosol)
   Genes: k141_127_62

24. O succinylhomoserine lyase  H2S (SHSL2), EC 2.5.1.-, 2.5.1.48
   Hydrogen sulfide + O-Succinyl-L-homoserine ⇌ L-Homocysteine + Succinate + H+  (cytosol)
   Genes: k141_162_40 or k141_16_7

25. O-succinylhomoserine lyase (H2S) (SHSL2r), EC 2.5.1.-, 2.5.1.48
   Hydrogen sulfide + O-Succinyl-L-homoserine ⇌ H+ + L-Homocysteine + Succinate  (cytosol)
   Genes: k141_162_40 or k141_16_7

26. O acetylhomoserine  thiol  lyase (AHSERL2), EC 2.5.1.49
   O Acetyl L homoserine + Hydrogen sulfide → Acetate + H+ + L-Homocysteine  (cytosol)
   Genes: k141_162_40 or k141_16_7

27. 4,5-dihydroxy-2,3-pentanedione cyclization (spontaneous) (DHPTDCs2)
   4,5-dihydroxy-2,3-pentanedione → (2R,4S)-2-methyl-2,4-dihydroxydihydrofuran-3-one  (cytosol)
   Genes: none (spontaneous)

28. (2R,4S)-2-methyl-2,3,3,4-tetrahydroxytetrahydrofuran synthesis (spontaneous) (MTHTHFSs)
   H2O + (2R,4S)-2-methyl-2,4-dihydroxydihydrofuran-3-one → (2R,4S)-2-methyl-2,3,3,4-tetrahydroxytetrahydrofuran  (cytosol)
   Genes: none (spontaneous)

29. Homoserine O-succinyltransferase (HSST), EC 2.3.1.46
   L-Homoserine + Succinyl-CoA → CoA + O-Succinyl-L-homoserine  (cytosol)
   Genes: k141_151_133

30. O succinylhomoserine lyase  elimination   reversible (SHSL4r), EC 2.5.1.48, 4.2.99.9
   H2O + O-Succinyl-L-homoserine → 2-Oxobutanoate + H+ + Ammonium + Succinate  (cytosol)
   Genes: k141_16_7

31. L-methionine-S-oxide reductase (METSOXR1), EC 1.8.4.13, 1.8.4.14
   L-Methionine Sulfoxide + Reduced thioredoxin → H2O + L-Methionine + Oxidized thioredoxin  (cytosol)
   Genes: k141_1_83 or (k141_127_16 and k141_13_45) or (k141_127_16 and k141_178_69) or (k141_127_16 and k141_1_83) or (k141_13_45 and k141_155_41) or (k141_147_2 and k141_178_69) or (k141_147_2 and k141_1_83) or (k141_155_41 and k141_178_69) or (k141_155_41 and k141_1_83)

32. L-methionine-R-sulfoxide reductase (METSOXR2), EC 1.8.4.14
   L-methionine-R-sulfoxide + Reduced thioredoxin → H2O + L-Methionine + Oxidized thioredoxin  (cytosol)
   Genes: k141_127_16 or k141_155_41 or k141_178_122 or k141_1_83 or (k141_127_16 and k141_178_122) or (k141_127_16 and k141_178_69) or (k141_127_16 and k141_1_83) or (k141_147_2 and k141_178_69) or (k141_147_2 and k141_1_83) or (k141_155_41 and k141_178_122) or (k141_155_41 and k141_178_69) or (k141_155_41 and k141_1_83)